Organism: Mus musculus
Category: Metabolic

Summary
A triglyceride (TG, triacylglycerol, TAG, or triacylglyceride) is an ester derived from glycerol and three fatty acids. Triglycerides are the main constituents of body fat in humans and other animals, as well as vegetable fat. They are also present in the blood to enable the bidirectional transference of adipose fat and blood glucose from the liver, and are a major component of human skin oils (Wikipedia). De novo biosynthesis of triglycerides is also known as the phosphatidic acid pathway, and it is mainly associated with the liver and adipose tissue. All membrane-localized enzymes are coloured dark green in the image. First, dihydroxyacetone phosphate (or glycerone phosphate) from glycolysis is used by the cytosolic enzyme glycerol-3-phosphate dehydrogenase [NAD(+)] to synthesize sn-glycerol 3-phosphate. Second, the mitochondrial outer membrane enzyme glycerol-3-phosphate acyltransferase esterifies an acyl-group to the sn-1 position of sn-glycerol 3-phosphate to form 1-acyl-sn-glycerol 3-phosphate (lysophosphatidic acid or LPA). The next three steps are localized to the endoplasmic reticulum membrane. The enzyme 1-acyl-sn-glycerol-3-phosphate acyltransferase converts LPA into phosphatidic acid (1,2-diacyl-sn-glycerol 3-phosphate) by esterifying an acyl-group to the sn-2 position of the glycerol backbone. Next, magnesium-dependent phosphatidate phosphatase catalyzes the conversion of phosphatidic acid into diacylglycerol. Last, the enzyme diacylglycerol O-acyltransferase synthesizes triacylglycerol from diacylglycerol and a fatty acyl-CoA.

Steps
1. NADH + Dihydroxyacetone phosphate + Hydrogen Ion => NAD + Glycerol 3-phosphate; enzyme: Glycerol-3-phosphate dehydrogenase [NAD(+)], cytoplasmic (Gpd1)
2. Meadoyl-CoA + Glycerol 3-phosphate => Coenzyme A + LPA(20:3(5Z,8Z,11Z)/0:0); enzyme: Glycerol-3-phosphate acyltransferase 1, mitochondrial (Gpam)
3. Transport: LPA(20:3(5Z,8Z,11Z)/0:0) [Mitochondrial Outer Membrane] => LPA(20:3(5Z,8Z,11Z)/0:0) [Endoplasmic Reticulum Membrane]
4. Arachidonyl-CoA + LPA(20:3(5Z,8Z,11Z)/0:0) => Coenzyme A + PA(20:3(5Z,8Z,11Z)/20:4(5Z,8Z,11Z,14Z)); enzyme: 1-acyl-sn-glycerol-3-phosphate acyltransferase beta (Agpat2)
5. PA(20:3(5Z,8Z,11Z)/20:4(5Z,8Z,11Z,14Z)) + Water => DG(20:3(5Z,8Z,11Z)/20:4(5Z,8Z,11Z,14Z)/0:0) + Phosphate; enzyme: Phosphatidate phosphatase LPIN1 (Lpin1)
6. DG(20:3(5Z,8Z,11Z)/20:4(5Z,8Z,11Z,14Z)/0:0) + Osbondoyl-CoA => Coenzyme A + TG(20:3(5Z,8Z,11Z)/20:4(5Z,8Z,11Z,14Z)/22:5(4Z,7Z,10Z,13Z,16Z)); enzyme: Diacylglycerol O-acyltransferase 1 (Dgat1)

Linked pathways
Glycolysis via Dihydroxyacetone phosphate

Proteins
Diacylglycerol O-acyltransferase 1 (Dgat1, Q9Z2A7); Glycerol-3-phosphate acyltransferase 1, mitochondrial (Gpam, Q61586); Phosphatidate phosphatase LPIN1 (Lpin1, Q91ZP3); 1-acyl-sn-glycerol-3-phosphate acyltransferase beta (Agpat2, Q8K3K7); Glycerol-3-phosphate dehydrogenase [NAD(+)], cytoplasmic (Gpd1, P13707)

Metabolites
Arachidonyl-CoA; Coenzyme A; DG(20:3(5Z,8Z,11Z)/20:4(5Z,8Z,11Z,14Z)/0:0); Dihydroxyacetone phosphate; Glycerol 3-phosphate; Hydrogen Ion; LPA(20:3(5Z,8Z,11Z)/0:0); Meadoyl-CoA; NAD; NADH; Osbondoyl-CoA; PA(20:3(5Z,8Z,11Z)/20:4(5Z,8Z,11Z,14Z)); Phosphate; TG(20:3(5Z,8Z,11Z)/20:4(5Z,8Z,11Z,14Z)/22:5(4Z,7Z,10Z,13Z,16Z)); Water

Pathway: De Novo Triacylglycerol Biosynthesis TG(20:3(5Z,8Z,11Z)/20:4(5Z,8Z,11Z,14Z)/22:5(4Z,7Z,10Z,13Z,16Z)) (SMP0067878, PW068888)